stearate biosynthesis IV in an organism or community that the file does not name
Subsystem of GCA_000012845.1 (dienerlab/2026_strain_course), a genome-scale metabolic model of an organism or community that the file does not name. It holds 100 reactions and 9 genes.

reaction | equation | compartment | EC | gene rule | PMID
rxn00873_c0: Butanoate:CoA ligase (AMP-forming) | ATP + CoA + Butyrate → H+ + AMP + PPi + Butyryl-CoA | cytosol | 6.2.1.2, 6.2.1.3 | CP000140_1_2286 or CP000140_1_2777 or CP000140_1_2794 | -
rxn00947_c0: Palmitate:CoA ligase (AMP-forming) | ATP + CoA + Palmitate → H+ + AMP + PPi + Palmitoyl-CoA | cytosol | 6.2.1.2, 6.2.1.3 | CP000140_1_2286 or CP000140_1_2777 or CP000140_1_2794 | -
rxn05247_c0: FACOAL140(ISO) | ATP + CoA + fa1 → AMP + PPi + fa1coa | cytosol | 6.2.1.2, 6.2.1.3 | CP000140_1_2286 or CP000140_1_2777 or CP000140_1_2794 | -
rxn05248_c0: FACOAL150(anteiso) | ATP + CoA + fa4 → AMP + PPi + fa4coa | cytosol | 6.2.1.2, 6.2.1.3 | CP000140_1_2286 or CP000140_1_2777 or CP000140_1_2794 | -
rxn05249_c0: FACOAL150(ISO) | ATP + CoA + fa3 → AMP + PPi + fa3coa | cytosol | 6.2.1.2, 6.2.1.3 | CP000140_1_2286 or CP000140_1_2777 or CP000140_1_2794 | -
rxn05250_c0: FACOAL160(ISO) | ATP + CoA + fa6 → AMP + PPi + fa6coa | cytosol | 6.2.1.2, 6.2.1.3 | CP000140_1_2286 or CP000140_1_2777 or CP000140_1_2794 | -
rxn05251_c0: FACOAL170(anteiso) | ATP + CoA + fa12 → AMP + PPi + fa12coa | cytosol | 6.2.1.2, 6.2.1.3 | CP000140_1_2286 or CP000140_1_2777 or CP000140_1_2794 | -
rxn05252_c0: FACOAL170(ISO) | ATP + CoA + fa11 → AMP + PPi + fa11coa | cytosol | 6.2.1.2, 6.2.1.3 | CP000140_1_2286 or CP000140_1_2777 or CP000140_1_2794 | -
rxn05329_c0: (3R)-3-Hydroxybutanoyl-[acyl-carrier-protein] hydro-lyase | (R)-3-Hydroxybutanoyl-[acyl-carrier protein] → H2O + But-2-enoyl-[acyl-carrier protein] | cytosol | 4.2.1.59 | CP000140_1_2137 | -
rxn07981_c0: 3-hydroxyacyl-[acyl-carrier-protein] dehydratase (n-C4:0) | (R)-3-Hydroxyacyl-[acyl-carrier protein] ⇌ H2O + But-2-enoyl-[acyl-carrier protein] | cytosol | 4.2.1.59 | CP000140_1_2137 | -
rxn05330_c0: (3R)-3-Hydroxybutanoyl-[acyl-carrier-protein] hydro-lyase | D-3-Hydroxyhexanoyl-[acp] ⇌ H2O + (2E)-Hexenoyl-[acp] | cytosol | 2.3.1.85, 2.3.1.86 | CP000140_1_2137 or CP000140_1_2286 or CP000140_1_2777 or CP000140_1_2794 or CP000140_1_614 | -
rxn05332_c0: (3R)-3-Hydroxypalmitoyl-[acyl-carrier-protein] hydro-lyase | R-3-hydroxypalmitoyl-acyl-carrierprotein- ⇌ H2O + (2E)-Hexadecenoyl-[acp] | cytosol | 2.3.1.85, 2.3.1.86 | CP000140_1_2137 or CP000140_1_2286 or CP000140_1_2777 or CP000140_1_2794 or CP000140_1_614 | -
rxn05334_c0: (3R)-3-Hydroxybutanoyl-[acyl-carrier-protein] hydro-lyase | (R)-3-Hydroxyoctanoyl-[acyl-carrier protein] → H2O + (2E)-Octenoyl-[acp] | cytosol | 2.3.1.85, 2.3.1.86 | CP000140_1_2137 or CP000140_1_2286 or CP000140_1_2777 or CP000140_1_2794 or CP000140_1_614 | -
rxn05335_c0: (3R)-3-Hydroxypalmitoyl-[acyl-carrier-protein] hydro-lyase | HMA ⇌ H2O + (2E)-Tetradecenoyl-[acp] | cytosol | 2.3.1.85, 2.3.1.86 | CP000140_1_2137 or CP000140_1_2286 or CP000140_1_2777 or CP000140_1_2794 or CP000140_1_614 | -
rxn05336_c0: (3R)-3-Hydroxypalmitoyl-[acyl-carrier-protein]:NADP+ oxidoreductase | NADP + R-3-hydroxypalmitoyl-acyl-carrierprotein- ⇌ H+ + NADPH + 3-oxohexadecanoyl-acp | cytosol | 2.3.1.85, 2.3.1.86 | CP000140_1_2286 or CP000140_1_2777 or CP000140_1_2794 or CP000140_1_614 | -
rxn05337_c0: (3R)-3-Hydroxyhexanoyl-[acyl-carrier-protein]:NADP+ oxidoreductase | NADP + D-3-Hydroxyhexanoyl-[acp] ⇌ H+ + NADPH + 3-Oxohexanoyl-[acp] | cytosol | 2.3.1.85, 2.3.1.86 | CP000140_1_2286 or CP000140_1_2777 or CP000140_1_2794 or CP000140_1_614 | -
rxn05339_c0: (3R)-3-Hydroxybutanoyl-[acyl-carrier protein]:NADP+ oxidoreductase | NADP + (R)-3-Hydroxybutanoyl-[acyl-carrier protein] ⇌ H+ + NADPH + Acetoacetyl-ACP | cytosol | 2.3.1.85, 2.3.1.86 | CP000140_1_2286 or CP000140_1_2777 or CP000140_1_2794 or CP000140_1_614 | -
rxn05340_c0: (3R)-3-Hydroxydodecanoyl-[acyl-carrier-protein]:NADP+ oxidoreductase | NADP + D-3-Hydroxydodecanoyl-[acp] ⇌ H+ + NADPH + 3-oxododecanoyl-acp | cytosol | 2.3.1.85, 2.3.1.86 | CP000140_1_2286 or CP000140_1_2777 or CP000140_1_2794 or CP000140_1_614 | -
rxn05341_c0: (3R)-3-Hydroxyoctanoyl-[acyl-carrier-protein]:NADP+ oxidoreductase | NADP + (R)-3-Hydroxyoctanoyl-[acyl-carrier protein] ⇌ H+ + NADPH + 3-oxooctanoyl-acp | cytosol | 2.3.1.85, 2.3.1.86 | CP000140_1_2286 or CP000140_1_2777 or CP000140_1_2794 or CP000140_1_614 | -
rxn05342_c0: (3R)-3-Hydroxytetradecanoyl-[acyl-carrier-protein]:NADP+ oxidoreductase | NADP + HMA ⇌ H+ + NADPH + 3-oxotetradecanoyl-acp | cytosol | 2.3.1.85, 2.3.1.86 | CP000140_1_2286 or CP000140_1_2777 or CP000140_1_2794 or CP000140_1_614 | -
rxn05343_c0: Octanoyl-[acyl-carrier protein]:malonyl-[acyl-carrier-protein] C-acyltransferase (decarboxylating) | H+ + Octanoyl-ACP + Malonyl-acyl-carrierprotein- → CO2 + 3-oxodecanoyl-acp + ACP | cytosol | 2.3.1.85, 2.3.1.86 | CP000140_1_2286 or CP000140_1_2469 or CP000140_1_2777 or CP000140_1_2794 or CP000140_1_2848 or CP000140_1_614 | -
rxn05338_c0: (3R)-3-Hydroxydecanoyl-[acyl-carrier-protein]:NADP+ oxidoreductase | H+ + NADPH + 3-oxodecanoyl-acp → NADP + (R)-3-Hydroxydecanoyl-[acyl-carrier protein] | cytosol | 2.3.1.85, 2.3.1.86 | CP000140_1_2286 or CP000140_1_2777 or CP000140_1_2794 or CP000140_1_614 | -
rxn05333_c0: (3R)-3-Hydroxybutanoyl-[acyl-carrier-protein] hydro-lyase | (R)-3-Hydroxydecanoyl-[acyl-carrier protein] ⇌ H2O + (2E)-Decenoyl-[acp] | cytosol | 2.3.1.85, 2.3.1.86 | CP000140_1_2137 or CP000140_1_2286 or CP000140_1_2777 or CP000140_1_2794 or CP000140_1_614 | -
rxn05344_c0: Tetradecanoyl-[acyl-carrier protein]:malonyl-[acyl-carrier-protein] C-acyltransferase (decarboxylating) | H+ + Myristoyl-ACP + Malonyl-acyl-carrierprotein- → CO2 + 3-oxohexadecanoyl-acp + ACP | cytosol | 2.3.1.85, 2.3.1.86 | CP000140_1_2286 or CP000140_1_2469 or CP000140_1_2777 or CP000140_1_2794 or CP000140_1_2848 or CP000140_1_614 | -
rxn05345_c0: dodecanoyl-[acyl-carrier-protein]:malonyl-[acyl-carrier-protein] C-acyltransferase (decarboxylating) | H+ + Dodecanoyl-ACP + Malonyl-acyl-carrierprotein- → CO2 + 3-oxotetradecanoyl-acp + ACP | cytosol | 2.3.1.85, 2.3.1.86 | CP000140_1_2286 or CP000140_1_2469 or CP000140_1_2777 or CP000140_1_2794 or CP000140_1_2848 or CP000140_1_614 | -
rxn05346_c0: butyryl-[acyl-carrier protein]:malonyl-[acyl-carrier-protein] C-acyltransferase (decarboxylating) | H+ + Butyryl-ACP + Malonyl-acyl-carrierprotein- → CO2 + 3-Oxohexanoyl-[acp] + ACP | cytosol | 2.3.1.85, 2.3.1.86 | CP000140_1_2286 or CP000140_1_2469 or CP000140_1_2777 or CP000140_1_2794 or CP000140_1_2848 or CP000140_1_614 | -
rxn05347_c0: Acyl-[acyl-carrier-protein]:malonyl-[acyl-carrier-protein] C-acyltransferase (decarboxylating) | H+ + Malonyl-acyl-carrierprotein- + Acetyl-ACP → CO2 + Acetoacetyl-ACP + ACP | cytosol | 2.3.1.85, 2.3.1.86 | CP000140_1_2286 or CP000140_1_2469 or CP000140_1_2777 or CP000140_1_2794 or CP000140_1_2848 or CP000140_1_614 | -
rxn05348_c0: Decanoyl-[acyl-carrier protein]:malonyl-[acyl-carrier-protein] C-acyltransferase (decarboxylating) | H+ + Decanoyl-ACP + Malonyl-acyl-carrierprotein- → CO2 + 3-oxododecanoyl-acp + ACP | cytosol | 2.3.1.85, 2.3.1.86 | CP000140_1_2286 or CP000140_1_2469 or CP000140_1_2777 or CP000140_1_2794 or CP000140_1_2848 or CP000140_1_614 | -
rxn05350_c0: hexanoyl-[acyl-carrier protein]:malonyl-[acyl-carrier-protein] C-acyltransferase (decarboxylating) | H+ + Hexanoyl-ACP + Malonyl-acyl-carrierprotein- → CO2 + 3-oxooctanoyl-acp + ACP | cytosol | 2.3.1.85, 2.3.1.86 | CP000140_1_2286 or CP000140_1_2469 or CP000140_1_2777 or CP000140_1_2794 or CP000140_1_2848 or CP000140_1_614 | -
rxn05360_c0: 4-methyl-3-oxo-hexanoyl-ACP:NADP+ oxidoreductase | H+ + NADPH + 4-methyl-3-oxo-hexanoyl-ACP ⇌ NADP + 4-methyl-3-hydroxy-hexanoyl-ACP | cytosol | 1.1.1.100 | - | -
rxn05364_c0: 6-methyl-3-oxo-octanoyl-ACP:NADP+ oxidoreductase | H+ + NADPH + 6-methyl-3-oxo-octanoyl-ACP ⇌ NADP + 6-methyl-3-hydroxy-octanoyl-ACP | cytosol | 1.1.1.100 | - | -
rxn05368_c0: 8-methyl-3-oxo-decanoyl-ACP:NADP+ oxidoreductase | H+ + NADPH + 8-methyl-3-oxo-decanoyl-ACP ⇌ NADP + 8-methyl-3-hydroxy-decanoyl-ACP | cytosol | 1.1.1.100 | - | -
rxn05372_c0: 10-methyl-3-oxo-dodecanoyl-ACP:NADP+ oxidoreductase | H+ + NADPH + 10-methyl-3-oxo-dodecanoyl-ACP ⇌ NADP + 10-methyl-3-hydroxy-dodecanoyl-ACP | cytosol | 1.1.1.100 | - | -
rxn05376_c0: 12-methyl-3-oxo-tetra-decanoyl-ACP:NADP+ oxidoreductase | H+ + NADPH + 12-methyl-3-oxo-tetra-decanoyl-ACP ⇌ NADP + 12-methyl-3-hydroxy-tetra-decanoyl-ACP | cytosol | 1.1.1.100 | - | -
rxn05380_c0: 14-methyl-3-oxo-hexa-decanoyl-ACP:NADP+ oxidoreductase | H+ + NADPH + 14-methyl-3-oxo-hexa-decanoyl-ACP ⇌ NADP + 14-methyl-3-hydroxy-hexa-decanoyl-ACP | cytosol | 1.1.1.100 | - | -
rxn05385_c0: 5-methyl-3-oxo-hexanoyl-ACP:NADP+ oxidoreductase | H+ + NADPH + 5-methyl-3-oxo-hexanoyl-ACP ⇌ NADP + 5-methyl-3-hydroxy-hexanoyl-ACP | cytosol | 1.1.1.100 | - | -
rxn05389_c0: 7-methyl-3-oxo-octanoyl-ACP:NADP+ oxidoreductase | H+ + NADPH + 7-methyl-3-oxo-octanoyl-ACP ⇌ NADP + 7-methyl-3-hydroxy-octanoyl-ACP | cytosol | 1.1.1.100 | - | -
rxn05393_c0: 9-methyl-3-oxo-decanoyl-ACP:NADP+ oxidoreductase | H+ + NADPH + 9-methyl-3-oxo-decanoyl-ACP ⇌ NADP + 9-methyl-3-hydroxy-decanoyl-ACP | cytosol | 1.1.1.100 | - | -
rxn05397_c0: 11-methyl-3-oxo-dodecanoyl-ACP:NADP+ oxidoreductase | H+ + NADPH + 11-methyl-3-oxo-dodecanoyl-ACP ⇌ NADP + 11-methyl-3-hydroxy-dodecanoyl-ACP | cytosol | 1.1.1.100 | - | -
rxn05401_c0: 13-methyl-3-oxo-tetra-decanoyl-ACP:NADP+ oxidoreductase | H+ + NADPH + 13-methyl-3-oxo-tetra-decanoyl-ACP ⇌ NADP + 13-methyl-3-hydroxy-tetra-decanoyl-ACP | cytosol | 1.1.1.100 | - | -
rxn05405_c0: 15-methyl-3-oxo-hexa-decanoyl-ACP:NADP+ oxidoreductase | H+ + NADPH + 15-methyl-3-oxo-hexa-decanoyl-ACP ⇌ NADP + 15-methyl-3-hydroxy-hexa-decanoyl-ACP | cytosol | 1.1.1.100 | - | -
rxn05410_c0: 4-methyl-3-oxo-pentanoyl-ACP:NADP+ oxidoreductase | H+ + NADPH + 4-methyl-3-oxo-pentanoyl-ACP ⇌ NADP + 4-methyl-3-hydroxy-pentanoyl-ACP | cytosol | 1.1.1.100 | - | -
rxn05414_c0: 6-methyl-3-oxo-heptanoyl-ACP:NADP+ oxidoreductase | H+ + NADPH + 6-methyl-3-oxo-heptanoyl-ACP ⇌ NADP + 6-methyl-3-hydroxy-heptanoyl-ACP | cytosol | 1.1.1.100 | - | -
rxn05418_c0: 8-methyl-3-oxo-nonanoyl-ACP:NADP+ oxidoreductase | H+ + NADPH + 8-methyl-3-oxo-nonanoyl-ACP ⇌ NADP + 8-methyl-3-hydroxy-nonanoyl-ACP | cytosol | 1.1.1.100 | - | -
rxn05422_c0: 10-methyl-3-oxo-undecanoyl-ACP:NADP+ oxidoreductase | H+ + NADPH + 10-methyl-3-oxo-undecanoyl-ACP ⇌ NADP + 10-methyl-3-hydroxy-undecanoyl-ACP | cytosol | 1.1.1.100 | - | -
rxn05426_c0: 12-methyl-3-oxo-tridecanoyl-ACP:NADP+ oxidoreductase | H+ + NADPH + 12-methyl-3-oxo-tridecanoyl-ACP ⇌ NADP + 12-methyl-3-hydroxy-tridecanoyl-ACP | cytosol | 1.1.1.100 | - | -
rxn05430_c0: 14-methyl-3-oxo-pentadecanoyl-ACP:NADP+ oxidoreductase | H+ + NADPH + 14-methyl-3-oxo-pentadecanoyl-ACP ⇌ NADP + 14-methyl-3-hydroxy-pentadecanoyl-ACP | cytosol | 1.1.1.100 | - | -
rxn05461_c0: 3-Hydroxyoctodecanoyl-ACP:NADP+ oxidoreductase | H+ + NADPH + 3-Oxooctodecanoyl-ACP ⇌ NADP + 3-Hydroxyoctodecanoyl-ACP | cytosol | 1.1.1.100 | - | -
rxn06556_c0: Dodecanoyl-[acyl-carrier-protein] hydrolase | H2O + Dodecanoyl-ACP → H+ + ACP + ddca | cytosol | 3.1.2.21 | CP000140_1_218 or CP000140_1_925 | -
rxn09452_c0: acyl-coenzyme A ligase | ATP + CoA + ddca → H+ + AMP + PPi + Lauroyl-CoA | cytosol | 6.2.1.2, 6.2.1.3 | CP000140_1_2286 or CP000140_1_2777 or CP000140_1_2794 | -
rxn06698_c0: (3R)-3-Hydroxypalmitoyl-[acyl-carrier protein] hydro-lyase | R-3-hydroxypalmitoyl-acyl-carrierprotein- ⇌ H2O + 2-Hexadecenoyl-[acyl-carrier protein] | cytosol | 4.2.1.59 | CP000140_1_2137 | -
rxn07997_c0: 3-oxoacyl-[acyl-carrier-protein] synthase (n-C12:1) | H+ + Malonyl-acyl-carrierprotein- + cis-dec-3-enoyl-[acyl-carrier protein] → CO2 + ACP + 3-oxo-cis-dodec-5-enoyl-[acyl-carrier protein] | cytosol | 2.3.1.179, 2.3.1.41 | CP000140_1_2848 | -
rxn07987_c0: 3-oxoacyl-[acyl-carrier-protein] reductase (n-C12:1) | H+ + NADPH + 3-oxo-cis-dodec-5-enoyl-[acyl-carrier protein] ⇌ NADP + (R)-3-hydroxy-cis-dodec-5-enoyl-[acyl-carrier protein] | cytosol | 1.1.1.100 | - | -
rxn07976_c0: 3-hydroxyacyl-[acyl-carrier-protein] dehydratase (n-C12:1) | (R)-3-hydroxy-cis-dodec-5-enoyl-[acyl-carrier protein] → H2O + trans-3-cis-5-dodecenoyl-[acyl-carrier protein] | cytosol | 4.2.1.59 | CP000140_1_2137 | -
rxn07998_c0: 3-oxoacyl-[acyl-carrier-protein] synthase (n-C14:1) | H+ + Malonyl-acyl-carrierprotein- + cis-dodec-5-enoyl-[acyl-carrier protein] → CO2 + ACP + 3-oxo-cis-myristol-7-eoyl-[acyl-carrier protein] | cytosol | 2.3.1.179, 2.3.1.41 | CP000140_1_2848 | -
rxn07989_c0: 3-oxoacyl-[acyl-carrier-protein] reductase (n-C14:1) | H+ + NADPH + 3-oxo-cis-myristol-7-eoyl-[acyl-carrier protein] ⇌ NADP + (R)-3-hydroxy-cis-myristol-7-eoyl-[acyl-carrier protein] | cytosol | 1.1.1.100 | - | -
rxn07977_c0: 3-hydroxyacyl-[acyl-carrier-protein] dehydratase (n-C14:1) | (R)-3-hydroxy-cis-myristol-7-eoyl-[acyl-carrier protein] → H2O + trans-3-cis-7-myristoleoyl-[acyl-carrier protein] | cytosol | 4.2.1.59 | CP000140_1_2137 | -
rxn08000_c0: 3-oxoacyl-[acyl-carrier-protein] synthase (n-C16:1) | H+ + Malonyl-acyl-carrierprotein- + Tetradecenoyl-ACP → CO2 + ACP + 3-oxo-cis-palm-9-eoyl-[acyl-carrier protein] | cytosol | 2.3.1.179, 2.3.1.41 | CP000140_1_2848 | -
rxn07991_c0: 3-oxoacyl-[acyl-carrier-protein] reductase (n-C16:1) | H+ + NADPH + 3-oxo-cis-palm-9-eoyl-[acyl-carrier protein] ⇌ NADP + (R)-3-hydroxy-cis-palm-9-eoyl-[acyl-carrier protein] | cytosol | 1.1.1.100 | - | -
rxn07978_c0: 3-hydroxyacyl-[acyl-carrier-protein] dehydratase (n-C16:1) | (R)-3-hydroxy-cis-palm-9-eoyl-[acyl-carrier protein] → H2O + trans-3-cis-9-palmitoleoyl-[acyl-carrier protein] | cytosol | 4.2.1.59 | CP000140_1_2137 | -
rxn08001_c0: 3-oxoacyl-[acyl-carrier-protein] synthase (n-C18:0) | H+ + Malonyl-acyl-carrierprotein- + Palmitoyl-ACP → CO2 + ACP + 3-Oxooctadecanoyl-[acyl-carrier protein] | cytosol | 2.3.1.179, 2.3.1.41 | CP000140_1_2848 | -
rxn07992_c0: 3-oxoacyl-[acyl-carrier-protein] reductase (n-C18:0) | H+ + NADPH + 3-Oxooctadecanoyl-[acyl-carrier protein] ⇌ NADP + R-3-Hydroxyoctadecanoyl-acyl-carrierprotein- | cytosol | 1.1.1.100 | - | -
rxn07979_c0: 3-hydroxyacyl-[acyl-carrier-protein] dehydratase (n-C18:0) | R-3-Hydroxyoctadecanoyl-acyl-carrierprotein- → H2O + trans-octadec-2-enoyl-[acyl-carrier protein] | cytosol | 4.2.1.59 | CP000140_1_2137 | -
rxn08002_c0: 3-oxoacyl-[acyl-carrier-protein] synthase (n-C18:1) | H+ + Malonyl-acyl-carrierprotein- + Hexadecenoyl-ACP → CO2 + ACP + 3-oxo-cis-vacc-11-enoyl-[acyl-carrier protein] | cytosol | 2.3.1.179, 2.3.1.41 | CP000140_1_2848 | -
rxn07993_c0: 3-oxoacyl-[acyl-carrier-protein] reductase (n-C18:1) | H+ + NADPH + 3-oxo-cis-vacc-11-enoyl-[acyl-carrier protein] ⇌ NADP + (R)-3-hydroxy-cis-vacc-11-enoyl-[acyl-carrier protein] | cytosol | 1.1.1.100 | - | -
rxn07980_c0: 3-hydroxyacyl-[acyl-carrier-protein] dehydratase (n-C18:1) | (R)-3-hydroxy-cis-vacc-11-enoyl-[acyl-carrier protein] → H2O + trans-3-cis-11-vacceoyl-[acyl-carrier protein] | cytosol | 4.2.1.59 | CP000140_1_2137 | -
rxn08433_c0: fatty-acyl-ACP hydrolase | H2O + Decanoyl-ACP → H+ + ACP + Decanoate | cytosol | 3.1.2.14 | - | -
rxn09453_c0: fatty-acid--CoA ligase (decanoate), peroxisomal | ATP + CoA + Decanoate → H+ + AMP + PPi + Decanoyl-CoA | cytosol | 6.2.1.2, 6.2.1.3 | CP000140_1_2286 or CP000140_1_2777 or CP000140_1_2794 | -
rxn08434_c0: fatty-acyl-ACP hydrolase | H2O + Myristoyl-ACP → H+ + ACP + Myristic acid | cytosol | 3.1.2.14 | - | -
rxn05736_c0: acyl-coenzyme A ligase | ATP + CoA + Myristic acid → H+ + AMP + PPi + Myristoyl-CoA | cytosol | 6.2.1.2, 6.2.1.3 | CP000140_1_2286 or CP000140_1_2777 or CP000140_1_2794 | -
rxn08438_c0: fatty-acyl-ACP hydrolase | H2O + Octanoyl-ACP → H+ + ACP + octanoate | cytosol | 3.1.2.14 | - | -
rxn09444_c0: octanoyl-CoA ligase | ATP + CoA + octanoate → H+ + AMP + PPi + Octanoyl-CoA | cytosol | 6.2.1.2, 6.2.1.3 | CP000140_1_2286 or CP000140_1_2777 or CP000140_1_2794 | -
rxn08448_c0: fatty-acid-CoA ligase (decanoate transport via vectoral Co-A coupling) | ATP [cytosol] + CoA [cytosol] + H+ [extracellular space] + Decanoate [extracellular space] → 2 H+ [cytosol] + AMP [cytosol] + PPi [cytosol] + Decanoyl-CoA [cytosol] | several | 6.2.1.2, 6.2.1.3 | CP000140_1_2286 or CP000140_1_2777 or CP000140_1_2794 | -
rxn08449_c0: fatty-acid-CoA ligase (dodecanoate transport via vectoral Co-A coupling) | ATP [cytosol] + CoA [cytosol] + H+ [extracellular space] + ddca [extracellular space] → 2 H+ [cytosol] + AMP [cytosol] + PPi [cytosol] + Lauroyl-CoA [cytosol] | several | 6.2.1.2, 6.2.1.3 | CP000140_1_2286 or CP000140_1_2777 or CP000140_1_2794 | -
rxn08450_c0: fatty-acid-CoA ligase (tetradecanoate transport via vectoral Co-A coupling) | ATP [cytosol] + CoA [cytosol] + H+ [extracellular space] + Myristic acid [extracellular space] → 2 H+ [cytosol] + AMP [cytosol] + PPi [cytosol] + Myristoyl-CoA [cytosol] | several | 6.2.1.2, 6.2.1.3 | CP000140_1_2286 or CP000140_1_2777 or CP000140_1_2794 | -
rxn08451_c0: fatty-acid-CoA ligase (tetradecenoate transport via vectoral Co-A coupling) | ATP [cytosol] + CoA [cytosol] + H+ [extracellular space] + tetradecenoate [extracellular space] → H+ [cytosol] + AMP [cytosol] + PPi [cytosol] + Tetradecenoyl-CoA [cytosol] | several | 6.2.1.2, 6.2.1.3 | CP000140_1_2286 or CP000140_1_2777 or CP000140_1_2794 | -
rxn08452_c0: fatty-acid-CoA ligase (hexadecanoate transport via vectoral Co-A coupling) | ATP [cytosol] + CoA [cytosol] + H+ [extracellular space] + Palmitate [extracellular space] → 2 H+ [cytosol] + AMP [cytosol] + PPi [cytosol] + Palmitoyl-CoA [cytosol] | several | 6.2.1.2, 6.2.1.3 | CP000140_1_2286 or CP000140_1_2777 or CP000140_1_2794 | -
rxn08453_c0: fatty-acid-CoA ligase (hexadecenoate transport via vectoral Co-A coupling) | ATP [cytosol] + CoA [cytosol] + H+ [extracellular space] + hexadecenoate [extracellular space] → H+ [cytosol] + AMP [cytosol] + PPi [cytosol] + Hexadecenoyl-CoA [cytosol] | several | 6.2.1.2, 6.2.1.3 | CP000140_1_2286 or CP000140_1_2777 or CP000140_1_2794 | -
rxn08454_c0: fatty-acid-CoA ligase (octadecanoate transport via vectoral Co-A coupling) | ATP [cytosol] + CoA [cytosol] + H+ [extracellular space] + ocdca [extracellular space] → 2 H+ [cytosol] + AMP [cytosol] + PPi [cytosol] + strcoa [cytosol] | several | 6.2.1.2, 6.2.1.3 | CP000140_1_2286 or CP000140_1_2777 or CP000140_1_2794 | -
rxn08455_c0: fatty-acid-CoA ligase (octadecenoate transport via vectoral Co-A coupling) | ATP [cytosol] + CoA [cytosol] + H+ [extracellular space] + octadecenoate [extracellular space] → H+ [cytosol] + AMP [cytosol] + PPi [cytosol] + Octadecenoyl-CoA [cytosol] | several | 6.2.1.2, 6.2.1.3 | CP000140_1_2286 or CP000140_1_2777 or CP000140_1_2794 | -
rxn08456_c0: fatty-acid-CoA ligase (hexanoate transport via vectoral Co-A coupling) | ATP [cytosol] + CoA [cytosol] + H+ [extracellular space] + Hexanoate [extracellular space] → 2 H+ [cytosol] + AMP [cytosol] + PPi [cytosol] + Hexanoyl-CoA [cytosol] | several | 6.2.1.2, 6.2.1.3 | CP000140_1_2286 or CP000140_1_2777 or CP000140_1_2794 | -
rxn08457_c0: fatty-acid-CoA ligase (octanoate transport via vectoral Co-A coupling) | ATP [cytosol] + CoA [cytosol] + H+ [extracellular space] + octanoate [extracellular space] → 2 H+ [cytosol] + AMP [cytosol] + PPi [cytosol] + Octanoyl-CoA [cytosol] | several | 6.2.1.2, 6.2.1.3 | CP000140_1_2286 or CP000140_1_2777 or CP000140_1_2794 | -
rxn09447_c0: fatty-acid--CoA ligase (octadecynoate) | ATP + CoA + octadecynoate → AMP + PPi + Octadecynoyl-CoA | cytosol | 6.2.1.2, 6.2.1.3 | CP000140_1_2286 or CP000140_1_2777 or CP000140_1_2794 | -
rxn09456_c0: fatty-acyl-ACP hydrolase | H2O + Octadecanoyl-ACP → H+ + ACP + ocdca | cytosol | 3.1.2.14 | - | -
rxn09449_c0: acyl-coenzyme A ligase | ATP + CoA + ocdca → H+ + AMP + PPi + strcoa | cytosol | 6.2.1.2, 6.2.1.3 | CP000140_1_2286 or CP000140_1_2777 or CP000140_1_2794 | -
rxn10019_c0: fatty-acid--CoA ligase (Iso-C16:1) | ATP + CoA + Fatty acid (Iso-C16:1) ⇌ H+ + AMP + PPi + Iso-C16:1 CoA | cytosol | 6.2.1.2, 6.2.1.3 | CP000140_1_2286 or CP000140_1_2777 or CP000140_1_2794 | -
rxn10020_c0: fatty-acid--CoA ligase (anteiso-C17:1) | ATP + CoA + Fatty acid (Anteiso-C17:1) ⇌ H+ + AMP + PPi + Anteiso-C17:1 CoA | cytosol | 6.2.1.2, 6.2.1.3 | CP000140_1_2286 or CP000140_1_2777 or CP000140_1_2794 | -
rxn10021_c0: fatty-acid--CoA ligase (Iso-C17:1) | ATP + CoA + Fatty acid (Iso-C17:1) ⇌ H+ + AMP + PPi + Iso-C17:1 CoA | cytosol | 6.2.1.2, 6.2.1.3 | CP000140_1_2286 or CP000140_1_2777 or CP000140_1_2794 | -
rxn10404_c0: fatty-acid--CoA ligase (Iso-C14:0) | ATP + CoA + fa1 → AMP + PPi + Iso-C14:0 CoA | cytosol | 6.2.1.2, 6.2.1.3 | CP000140_1_2286 or CP000140_1_2777 or CP000140_1_2794 | -
rxn10405_c0: fatty-acid--CoA ligase (anteiso-C15:0) | ATP + CoA + fa4 → AMP + PPi + Anteiso-C15:0 CoA | cytosol | 6.2.1.2, 6.2.1.3 | CP000140_1_2286 or CP000140_1_2777 or CP000140_1_2794 | -
rxn10406_c0: fatty-acid--CoA ligase (Iso-C15:0) | ATP + CoA + fa3 → AMP + PPi + Iso-C15:0 CoA | cytosol | 6.2.1.2, 6.2.1.3 | CP000140_1_2286 or CP000140_1_2777 or CP000140_1_2794 | -
rxn10407_c0: fatty-acid--CoA ligase (Iso-C16:0) | ATP + CoA + fa6 → AMP + PPi + Iso-C16:0 CoA | cytosol | 6.2.1.2, 6.2.1.3 | CP000140_1_2286 or CP000140_1_2777 or CP000140_1_2794 | -
rxn10409_c0: fatty-acid--CoA ligase (Iso-C17:0) | ATP + CoA + fa11 → AMP + PPi + Iso-C17:0 CoA | cytosol | 6.2.1.2, 6.2.1.3 | CP000140_1_2286 or CP000140_1_2777 or CP000140_1_2794 | -
rxn12282_c0: acyl coa transferase (c18:1(c9)) | ATP + CoA + Oleate → H+ + AMP + PPi + cis-octadec-9-enoyl-coa | cytosol | 6.2.1.2, 6.2.1.3 | CP000140_1_2286 or CP000140_1_2777 or CP000140_1_2794 | -
rxn13667_c0: b-ketoacyl synthetase (Iso-C14:0) | 12 H+ + 8 NADPH + 4 Malonyl-acyl-carrierprotein- + Iso-C6:0 ACP → 4 CO2 + 4 H2O + 8 NADP + 4 ACP + Iso-C14:0 ACP | cytosol | 2.3.1.179, 2.3.1.41 | CP000140_1_2848 | -
rxn13668_c0: b-ketoacyl synthetase (Iso-C15:0) | 12 H+ + 8 NADPH + 4 Malonyl-acyl-carrierprotein- + Iso-C7:0 ACP → 4 CO2 + 4 H2O + 8 NADP + 4 ACP + iso-C15:0 ACP | cytosol | 2.3.1.179, 2.3.1.41 | CP000140_1_2848 | -
rxn13669_c0: b-ketoacyl synthetase (C15:0) | 15 H+ + 10 NADPH + 5 Malonyl-acyl-carrierprotein- + Fatty Acid (n-C5:0 ACP) → 5 CO2 + 5 H2O + 10 NADP + 5 ACP + pentadecanoyl-ACP (n-C15:0ACP) | cytosol | 2.3.1.179, 2.3.1.41 | CP000140_1_2848 | -
rxn13671_c0: b-ketoacyl synthetase (Iso-C16:0) | 15 H+ + 10 NADPH + 5 Malonyl-acyl-carrierprotein- + Iso-C6:0 ACP → 5 CO2 + 5 H2O + 10 NADP + 5 ACP + Iso-C16:0 ACP | cytosol | 2.3.1.179, 2.3.1.41 | CP000140_1_2848 | -
rxn13673_c0: b-ketoacyl synthetase (C17:0) | 18 H+ + 12 NADPH + 6 Malonyl-acyl-carrierprotein- + Fatty Acid (n-C5:0 ACP) → 6 CO2 + 6 H2O + 12 NADP + 6 ACP + heptadecanoyl-ACP (n-C17:0ACP) | cytosol | 2.3.1.179, 2.3.1.41 | CP000140_1_2848 | -
rxn34724_c0: RXN-9548 | H2O + Stearoyl-[acyl-carrier protein] → H+ + ACP + ocdca | cytosol | 3.1.2.14 | - | -